Transport, extracellular in Enterococcus faecalis RM4679 (part 1 of 2)
Subsystem of AGORA2 Enterococcus faecalis RM4679, a genome-scale metabolic model of Enterococcus faecalis RM4679, version 2.01. It holds 176 reactions and 192 genes.

- 1,5-Diaminopentane [cytosol] -> 1,5-Diaminopentane [extracellular space]. 1,5-Diaminopentane (cadaverine) export, no gene assigned.
- 2-Oxobutanoate [extracellular space] + H+ [extracellular space] <-> 2-Oxobutanoate [cytosol] + H+ [cytosol]. 2-Oxobutanoate transport via proton symport, reversible, no gene assigned.
- 4-Aminobenzoate [extracellular space] + H+ [extracellular space] -> 4-Aminobenzoate [cytosol] + H+ [cytosol]. 4-aminobenzoic acid transport via proton symport, no gene assigned.
- 5-Fluorouracil [extracellular space] <-> 5-Fluorouracil [cytosol]. 5-Fluorouracil transport via Faciliated Diffusion, no gene assigned.
- Acetaldehyde [extracellular space] <-> Acetaldehyde [cytosol]. Acetaldehyde Reversible Transport, no gene assigned.
- N-acetyl-D-glucosamine [extracellular space] + H+ [extracellular space] -> N-acetyl-D-glucosamine [cytosol] + H+ [cytosol]. N-acetylglucosamine transport via proton symport irreversible, no gene assigned.
- N-acetyl-D-glucosamine [extracellular space] + Phosphoenolpyruvate [cytosol] -> N-acetyl-D-glucosamine 6-phosphate(2-) [cytosol] + Pyruvate [cytosol]. N-Acetyl-D-glucosamine transport via PEP:Pyr PTS (EC 2.7.1.69), encoded by (UCO_RS07035 or UCO_RS12015 or UCO_RS07040) and (UCO_RS07035 or UCO_RS12015 or UCO_RS07040) and unknown gene and UCO_RS07990.
- H+ [extracellular space] + Pyruvate [extracellular space] <-> H+ [cytosol] + Pyruvate [cytosol]. Transport of Pyruvate Reversible via Proton Symport, no gene assigned.
- (R)-Acetoin [extracellular space] <-> (R)-Acetoin [cytosol]. R acetoin diffusion, no gene assigned.
- Acetate [extracellular space] <-> Acetate [cytosol]. acetate transporter, no gene assigned.
- Adenine [extracellular space] + H+ [extracellular space] -> Adenine [cytosol] + H+ [cytosol]. adenine transport in via proton symport, no gene assigned.
- Adenosine [extracellular space] + H+ [extracellular space] <-> Adenosine [cytosol] + H+ [cytosol]. Adenosine Transport Cnt3, no gene assigned.
- Adenosylcobalamin [extracellular space] + ATP [cytosol] + H2O [cytosol] -> Adenosylcobalamin [cytosol] + ADP [cytosol] + H+ [cytosol] + phosphate [cytosol]. Adenosylcobalamin transport via ABC system, encoded by 1158625.3.1724_54.peg or 1158625.3.1725_56.peg or 1158625.3.1726_55.peg.
- L-alanyl-L-aspartate [extracellular space] + ATP [cytosol] + H2O [cytosol] -> ADP [cytosol] + L-alanyl-L-aspartate [cytosol] + H+ [cytosol] + phosphate [cytosol]. L-alanyl-L-aspartate transport via ABC system, encoded by (UCO_RS18750 or UCO_RS08880) or (UCO_RS08870 or UCO_RS18740) or (UCO_RS08875 or UCO_RS18755) or (UCO_RS18450 or UCO_RS16995 or UCO_RS19740 or UCO_RS13355 or UCO_RS08855 or UCO_RS18650 or UCO_RS18735 or UCO_RS12005 or UCO_RS09675 or UCO_RS04570 or UCO_RS08450).
- L-alanyl-L-glutamine [extracellular space] + ATP [cytosol] + H2O [cytosol] -> ADP [cytosol] + L-alanyl-L-glutamine [cytosol] + H+ [cytosol] + phosphate [cytosol]. L-alanyl-L-glutamine transport via ABC system, encoded by (UCO_RS18750 or UCO_RS08880) or (UCO_RS18740 or UCO_RS08870) or (UCO_RS18755 or UCO_RS08875) or (UCO_RS13355 or UCO_RS19740 or UCO_RS18650 or UCO_RS08855 or UCO_RS18735 or UCO_RS12005 or UCO_RS16995 or UCO_RS18450 or UCO_RS04570 or UCO_RS08450 or UCO_RS09675).
- L-alanyl-L-glutamate [extracellular space] + ATP [cytosol] + H2O [cytosol] -> ADP [cytosol] + L-alanyl-L-glutamate [cytosol] + H+ [cytosol] + phosphate [cytosol]. L-alanyl-L-glutamate transport via ABC system, encoded by (UCO_RS08880 or UCO_RS18750) or (UCO_RS08870 or UCO_RS18740) or (UCO_RS08875 or UCO_RS18755) or (UCO_RS08450 or UCO_RS04570 or UCO_RS09675 or UCO_RS12005 or UCO_RS18735 or UCO_RS19740 or UCO_RS13355 or UCO_RS18650 or UCO_RS08855 or UCO_RS18450 or UCO_RS16995).
- L-alanylglycine [extracellular space] + ATP [cytosol] + H2O [cytosol] -> ADP [cytosol] + L-alanylglycine [cytosol] + H+ [cytosol] + phosphate [cytosol]. L-alanylglycine transport via ABC system, encoded by (UCO_RS08880 or UCO_RS18750) or (UCO_RS08870 or UCO_RS18740) or (UCO_RS18755 or UCO_RS08875) or (UCO_RS19740 or UCO_RS13355 or UCO_RS08855 or UCO_RS18650 or UCO_RS18735 or UCO_RS12005 or UCO_RS16995 or UCO_RS18450 or UCO_RS04570 or UCO_RS08450 or UCO_RS09675).
- L-alanyl-L-histidine [extracellular space] + ATP [cytosol] + H2O [cytosol] -> ADP [cytosol] + L-alanyl-L-histidine [cytosol] + H+ [cytosol] + phosphate [cytosol]. L-alanyl-L-histidine transport via ABC system, encoded by (UCO_RS08880 or UCO_RS18750) or (UCO_RS18740 or UCO_RS08870) or (UCO_RS08875 or UCO_RS18755) or (UCO_RS18450 or UCO_RS16995 or UCO_RS13355 or UCO_RS19740 or UCO_RS18650 or UCO_RS08855 or UCO_RS18735 or UCO_RS12005 or UCO_RS09675 or UCO_RS04570 or UCO_RS08450).
- L-alanyl-L-leucine [extracellular space] + ATP [cytosol] + H2O [cytosol] -> ADP [cytosol] + L-alanyl-L-leucine [cytosol] + H+ [cytosol] + phosphate [cytosol]. L-alanyl-L-leucine transport via ABC system, encoded by (UCO_RS08880 or UCO_RS18750) or (UCO_RS18740 or UCO_RS08870) or (UCO_RS18755 or UCO_RS08875) or (UCO_RS08450 or UCO_RS04570 or UCO_RS09675 or UCO_RS18735 or UCO_RS12005 or UCO_RS19740 or UCO_RS13355 or UCO_RS18650 or UCO_RS08855 or UCO_RS18450 or UCO_RS16995).
- L-alanine [extracellular space] <-> L-alanine [cytosol]. Transport of Alanine via Pat4, encoded by 1158625.3.1189.peg.
- L-alanyl-L-threonine [extracellular space] + ATP [cytosol] + H2O [cytosol] -> ADP [cytosol] + L-alanyl-L-threonine [cytosol] + H+ [cytosol] + phosphate [cytosol]. L-alanyl-L-threonine transport via ABC system, encoded by (UCO_RS08880 or UCO_RS18750) or (UCO_RS18740 or UCO_RS08870) or (UCO_RS08875 or UCO_RS18755) or (UCO_RS09675 or UCO_RS08450 or UCO_RS04570 or UCO_RS16995 or UCO_RS18450 or UCO_RS12005 or UCO_RS18735 or UCO_RS08855 or UCO_RS18650 or UCO_RS13355 or UCO_RS19740).
- Allantoin [extracellular space] + H+ [extracellular space] <-> Allantoin [cytosol] + H+ [cytosol]. Allatoin transport in via proton symport, encoded by UCO_RS19490 or UCO_RS18255.
- Arbutin [extracellular space] + Phosphoenolpyruvate [cytosol] -> Arbutin 6-phosphate [cytosol] + Pyruvate [cytosol]. arbutin transport via PEP:Pyr PTS, encoded by unknown gene and (UCO_RS16370 or UCO_RS15500 or UCO_RS05770 or UCO_RS04130 or UCO_RS12465) and (UCO_RS05770 or UCO_RS04130 or UCO_RS16370 or UCO_RS15500 or UCO_RS12465) and (UCO_RS12465 or UCO_RS16370 or UCO_RS15500 or UCO_RS05770 or UCO_RS04130) and UCO_RS07990.
- L-arabinose [extracellular space] + ATP [cytosol] + H2O [cytosol] -> ADP [cytosol] + L-arabinose [cytosol] + H+ [cytosol] + phosphate [cytosol]. L-arabinose transport via ABC system (EC 3.6.3.17), encoded by (UCO_RS15030 and UCO_RS15020 and UCO_RS15025) or UCO_RS09010.
- L-arginine [extracellular space] + ATP [cytosol] + H2O [cytosol] -> ADP [cytosol] + L-arginine [cytosol] + H+ [cytosol] + phosphate [cytosol]. L-arginine transport via ABC system (EC 3.6.3.21), encoded by 1158625.3.981_30.peg.
- L-arginine [extracellular space] + Ornithine [cytosol] <-> L-arginine [cytosol] + Ornithine [extracellular space]. Y+Lat2 Utilized Transport, encoded by 1158625.3.194.peg.
- L-arginine [extracellular space] + H+ [extracellular space] -> L-arginine [cytosol] + H+ [cytosol]. L arginine transport in via proton symport, no gene assigned.
- Arsenobetaine [extracellular space] + ATP [cytosol] + H2O [cytosol] -> ADP [cytosol] + Arsenobetaine [cytosol] + H+ [cytosol] + phosphate [cytosol]. arsenobetaine transport in via ABC system, encoded by UCO_RS16565 and UCO_RS16565 and UCO_RS16560.
- L-asparagine [extracellular space] + H+ [extracellular space] <-> L-asparagine [cytosol] + H+ [cytosol]. L-asparagine reversible transport via proton symport, no gene assigned.
- L-aspartate [extracellular space] + H+ [extracellular space] <-> L-aspartate [cytosol] + H+ [cytosol]. L-aspartate reversible transport via proton symport, no gene assigned.
- (R)-3-hydroxybutyrate [extracellular space] <-> (R)-3-hydroxybutyrate [cytosol]. Transport of (R)-3-hydroxybutanoate [extraorganism-cytosol](passive), encoded by UCO_RS15210.
- calcium(2+) [extracellular space] + H+ [cytosol] -> calcium(2+) [cytosol] + H+ [extracellular space]. Calcium transport via proton antiport, irreversible, no gene assigned.
- ATP [cytosol] + Cob(I)alamin [extracellular space] + H2O [cytosol] -> ADP [cytosol] + Cob(I)alamin [cytosol] + H+ [cytosol] + phosphate [cytosol]. Cob(1)alamin transport via ABC system (EC 3.6.3.33), encoded by UCO_RS12620 and UCO_RS12615 and UCO_RS12610 and unknown gene.
- ATP [cytosol] + Cob(II)alamin [extracellular space] + H2O [cytosol] -> ADP [cytosol] + Cob(II)alamin [cytosol] + H+ [cytosol] + phosphate [cytosol]. Cob(II)alamin transport via ABC system, encoded by UCO_RS12610 and UCO_RS12615 and UCO_RS12620.
- ATP [cytosol] + Cadmium [cytosol] + H2O [cytosol] -> ADP [cytosol] + Cadmium [extracellular space] + H+ [cytosol] + phosphate [cytosol]. cadmium transport out via ABC system (EC 3.6.3.3, 3.6.3.46), encoded by UCO_RS08705 or UCO_RS16490 or UCO_RS11450 or UCO_RS08215.
- cellobiose [extracellular space] + Phosphoenolpyruvate [cytosol] -> 6-Phospho-beta-D-glucosyl-(1,4)-D-glucose [cytosol] + Pyruvate [cytosol]. cellobiose transport via PEPPyr PTS, encoded by (UCO_RS09395 and (UCO_RS12105 or UCO_RS09370 or UCO_RS08530 or UCO_RS13555 or UCO_RS05875 or UCO_RS10175 or UCO_RS09400)) or (UCO_RS13250 or UCO_RS09390 or UCO_RS10170 or UCO_RS09365).
- ATP [cytosol] + L-cysteinylglycine [extracellular space] + H2O [cytosol] -> ADP [cytosol] + L-cysteinylglycine [cytosol] + H+ [cytosol] + phosphate [cytosol]. L-cysteinylglycine transport via ABC system, encoded by (UCO_RS08880 or UCO_RS18750) or (UCO_RS18740 or UCO_RS08870) or (UCO_RS18755 or UCO_RS08875) or (UCO_RS18450 or UCO_RS16995 or UCO_RS13355 or UCO_RS19740 or UCO_RS08855 or UCO_RS18650 or UCO_RS12005 or UCO_RS18735 or UCO_RS09675 or UCO_RS04570 or UCO_RS08450).
- ATP [cytosol] + Choline [extracellular space] + H2O [cytosol] -> ADP [cytosol] + Choline [cytosol] + H+ [cytosol] + phosphate [cytosol]. choline transport via ABC system, encoded by UCO_RS08670 and UCO_RS08660 and UCO_RS08665 and UCO_RS08655.
- ATP [cytosol] + Choline sulfate [extracellular space] + H2O [cytosol] -> ADP [cytosol] + Choline sulfate [cytosol] + H+ [cytosol] + phosphate [cytosol]. Choline ABC transport, encoded by UCO_RS08670 and UCO_RS08660 and UCO_RS08665 and UCO_RS08655.
- Citrate [extracellular space] + H+ [extracellular space] -> Citrate [cytosol] + H+ [cytosol]. citrate transport in via proton symport, no gene assigned.
- CO2 [extracellular space] <-> CO2 [cytosol]. CO2 Transporter via Diffusion, no gene assigned.
- Co2+ [cytosol] <-> Co2+ [extracellular space]. cobalt transport in/out via permease (no H+), encoded by UCO_RS09240.
- ATP [cytosol] + L-Carnitine [extracellular space] + H2O [cytosol] -> ADP [cytosol] + L-Carnitine [cytosol] + H+ [cytosol] + phosphate [cytosol]. L-carnitine transport via ABC system, encoded by UCO_RS08665 and UCO_RS08660 and UCO_RS08655 and UCO_RS08670.
- cytosine [extracellular space] + H+ [extracellular space] -> cytosine [cytosol] + H+ [cytosol]. cytosine transport in via proton symport, encoded by UCO_RS19490.
- ATP [cytosol] + crotonobetaine [extracellular space] + H2O [cytosol] -> ADP [cytosol] + crotonobetaine [cytosol] + H+ [cytosol] + phosphate [cytosol]. Crotono-betaine ABC transport, encoded by UCO_RS16565 and UCO_RS16560 and UCO_RS16565.
- L-cysteine [extracellular space] + H+ [extracellular space] <-> L-cysteine [cytosol] + H+ [cytosol]. L-cysteine reversible transport via proton symport, no gene assigned.
- ATP [cytosol] + Gemcitabine [extracellular space] + H2O [cytosol] -> ADP [cytosol] + Gemcitabine [cytosol] + H+ [cytosol] + phosphate [cytosol]. Gemcitabine (2,2-difluorodeoxycytidine) Purine nucleoside ABC transporter, encoded by 1158625.3.241_22.peg or 1158625.3.242_22.peg or 1158625.3.243_23.peg or 1158625.3.244_24.peg or 1158625.3.245_25.peg.
- 2,2-Difluorodeoxyuridine [cytosol] -> 2,2-Difluorodeoxyuridine [extracellular space]. 2,2-Difluorodeoxyuridine export, encoded by 1158625.3.241_22.peg or 1158625.3.242_22.peg or 1158625.3.243_23.peg or 1158625.3.244_24.peg or 1158625.3.245_25.peg.
- L-dopa [extracellular space] + Dopamine [cytosol] <-> L-dopa [cytosol] + Dopamine [extracellular space]. L-Dopa/Dopamine antiport, encoded by 1158625.3.678.peg.
- L-dopa [extracellular space] + Dopamine [cytosol] + H+ [cytosol] + Sodium [extracellular space] <-> L-dopa [cytosol] + Dopamine [extracellular space] + H+ [extracellular space] + Sodium [cytosol]. L-Dopa/Dopamine antiport via Na+ and proton, encoded by 1158625.3.679.peg.
- ATP [cytosol] + 2-deoxy-D-ribose [extracellular space] + H2O [cytosol] -> ADP [cytosol] + 2-deoxy-D-ribose [cytosol] + H+ [cytosol] + phosphate [cytosol]. Deoxyribose transport via ABC system, encoded by unknown genes and UCO_RS18070.
- Ethanolamine [extracellular space] + H+ [extracellular space] -> Ethanolamine [cytosol] + H+ [cytosol]. Ethanolamine transport in via proton symport, encoded by UCO_RS12520.
- Ethanol [extracellular space] + H+ [extracellular space] <-> Ethanol [cytosol] + H+ [cytosol]. ethanol reversible transport via proton symport, no gene assigned.
- 5-Fluorocytosine [extracellular space] <-> 5-Fluorocytosine [cytosol]. 5-fluorocytosine transport via Faciliated Diffusion, no gene assigned.
- ATP [cytosol] + Fe2+ [extracellular space] + H2O [cytosol] -> ADP [cytosol] + Fe2+ [cytosol] + H+ [cytosol] + phosphate [cytosol]. iron (II) transport via ABC system, encoded by UCO_RS06760.
- ATP [cytosol] + Fe3+ [extracellular space] + H2O [cytosol] -> ADP [cytosol] + Fe3+ [cytosol] + H+ [cytosol] + phosphate [cytosol]. iron (III) transport via ABC system (EC 3.6.3.30), no gene assigned.
- ATP [cytosol] + Ferrichrome [extracellular space] + H2O [cytosol] -> ADP [cytosol] + Ferrichrome [cytosol] + H+ [cytosol] + phosphate [cytosol]. Ferrichrome transport via ABC module, encoded by (UCO_RS18660 and (UCO_RS18665 or UCO_RS18670) and UCO_RS18655) or unknown genes and UCO_RS05065 and unknown gene).
- ATP [cytosol] + Folate [cytosol] + H2O [cytosol] -> ADP [cytosol] + Folate [extracellular space] + H+ [cytosol] + phosphate [cytosol]. Folate Transport by ABCa11, encoded by 1158625.3.1027_25.peg.
- Folate [cytosol] -> Folate [extracellular space]. Folate secretion, no gene assigned.
- Formate [extracellular space] + H+ [extracellular space] <-> Formate [cytosol] + H+ [cytosol]. formate transport in via proton symport, encoded by UCO_RS18600 or UCO_RS11380.
- D-Fructose [extracellular space] + Phosphoenolpyruvate [cytosol] -> D-Fructose 1-phosphate [cytosol] + Pyruvate [cytosol]. D-fructose transport via PEP:Pyr PTS, encoded by (UCO_RS12030 or UCO_RS08020 or UCO_RS15395 or UCO_RS12040) and unknown gene and UCO_RS07990 and (UCO_RS12040 or UCO_RS15395 or UCO_RS08020 or UCO_RS12030) and (UCO_RS12030 or UCO_RS08020 or UCO_RS15395 or UCO_RS12035 or UCO_RS12040).
- D-Fructose [extracellular space] <-> D-Fructose [cytosol]. Transport of D-Fructose via Uniport, no gene assigned.
- galactitol [extracellular space] + Phosphoenolpyruvate [cytosol] -> Galactitol 1-phosphate [cytosol] + Pyruvate [cytosol]. Galactitol transport via PEP:Pyr PTS, encoded by UCO_RS15440 and unknown gene and UCO_RS07990 and UCO_RS15445 and UCO_RS15450.
- ATP [cytosol] + D-Galactose [extracellular space] + H2O [cytosol] -> ADP [cytosol] + D-Galactose [cytosol] + H+ [cytosol] + phosphate [cytosol]. D-galactose transport via ABC system (EC 3.6.3.17), no gene assigned.
- D-Galactose [extracellular space] <-> D-Galactose [cytosol]. Galactose Transport (Uniport), no gene assigned.
- D-Glucosamine [extracellular space] + Phosphoenolpyruvate [cytosol] -> D-Glucosamine 6-phosphate [cytosol] + Pyruvate [cytosol]. D-glucosamine transport via PEP:Pyr PTS, encoded by unknown gene and UCO_RS07990.
- ATP [cytosol] + gamma-butyrobetaine [extracellular space] + H2O [cytosol] -> ADP [cytosol] + gamma-butyrobetaine [cytosol] + H+ [cytosol] + phosphate [cytosol]. gbbtn[c] ABC transport, encoded by UCO_RS16565 and UCO_RS16565 and UCO_RS16560.
- D-gluconate [extracellular space] + H+ [extracellular space] <-> D-gluconate [cytosol] + H+ [cytosol]. D-gluconate transport via proton symport, reversible, no gene assigned.
- ATP [cytosol] + D-glucose [extracellular space] + H2O [cytosol] -> ADP [cytosol] + D-glucose [cytosol] + H+ [cytosol] + phosphate [cytosol]. D-glucose transport via ABC system (EC 3.6.3.17), encoded by (UCO_RS15030 and UCO_RS15020 and UCO_RS15025) or UCO_RS09010.
- D-glucose [extracellular space] + Phosphoenolpyruvate [cytosol] -> D-Glucose 6-phosphate [cytosol] + Pyruvate [cytosol]. D-glucose transport via PEP:Pyr PTS, encoded by (UCO_RS15765 and unknown genes or (UCO_RS07990 and unknown genes and UCO_RS15765) or ((UCO_RS04410 or UCO_RS09105) and (UCO_RS04410 or UCO_RS09105)).
- ATP [cytosol] + L-glutamine [extracellular space] + H2O [cytosol] -> ADP [cytosol] + L-glutamine [cytosol] + H+ [cytosol] + phosphate [cytosol]. L-glutamine transport via ABC system (EC 3.6.3.21), encoded by 1158625.3.1757_24.peg.
- L-glutamate [extracellular space] + H+ [extracellular space] <-> L-glutamate [cytosol] + H+ [cytosol]. L-glutamate transport via proton symport, reversible, encoded by UCO_RS06330.
- ATP [cytosol] + Glycyl-L-asparagine [extracellular space] + H2O [cytosol] -> ADP [cytosol] + Glycyl-L-asparagine [cytosol] + H+ [cytosol] + phosphate [cytosol]. Glycyl-L-asparagine transport via ABC system, encoded by (UCO_RS08880 or UCO_RS18750) or (UCO_RS08870 or UCO_RS18740) or (UCO_RS08875 or UCO_RS18755) or (UCO_RS18450 or UCO_RS16995 or UCO_RS19740 or UCO_RS13355 or UCO_RS18650 or UCO_RS08855 or UCO_RS12005 or UCO_RS18735 or UCO_RS09675 or UCO_RS04570 or UCO_RS08450).
- ATP [cytosol] + Glycyl-L-aspartate [extracellular space] + H2O [cytosol] -> ADP [cytosol] + Glycyl-L-aspartate [cytosol] + H+ [cytosol] + phosphate [cytosol]. Glycyl-L-aspartate transport via ABC system, encoded by (UCO_RS08880 or UCO_RS18750) or (UCO_RS08870 or UCO_RS18740) or (UCO_RS18755 or UCO_RS08875) or (UCO_RS18450 or UCO_RS16995 or UCO_RS19740 or UCO_RS13355 or UCO_RS08855 or UCO_RS18650 or UCO_RS18735 or UCO_RS12005 or UCO_RS09675 or UCO_RS04570 or UCO_RS08450).
- ATP [cytosol] + glycine betaine [extracellular space] + H2O [cytosol] -> ADP [cytosol] + glycine betaine [cytosol] + H+ [cytosol] + phosphate [cytosol]. Glycine betaine transport via ABC system, encoded by (UCO_RS16560 and UCO_RS16565 and UCO_RS16565) or UCO_RS07770 or UCO_RS07775 or UCO_RS16560.
- ATP [cytosol] + Gly-Cys [extracellular space] + H2O [cytosol] -> ADP [cytosol] + Gly-Cys [cytosol] + H+ [cytosol] + phosphate [cytosol]. Gly-Cys ABC transporter, encoded by (UCO_RS08880 or UCO_RS18750) or (UCO_RS18740 or UCO_RS08870) or (UCO_RS08875 or UCO_RS18755) or (UCO_RS09675 or UCO_RS08450 or UCO_RS04570 or UCO_RS18450 or UCO_RS16995 or UCO_RS12005 or UCO_RS18735 or UCO_RS18650 or UCO_RS08855 or UCO_RS19740 or UCO_RS13355).
- Glycerol [cytosol] <-> Glycerol [extracellular space]. Glycerol Transport via Channel, encoded by UCO_RS13895.
- ATP [cytosol] + Glycyl-L-glutamine [extracellular space] + H2O [cytosol] -> ADP [cytosol] + Glycyl-L-glutamine [cytosol] + H+ [cytosol] + phosphate [cytosol]. Glycyl-L-glutamine transport via ABC system, encoded by (UCO_RS18750 or UCO_RS08880) or (UCO_RS08870 or UCO_RS18740) or (UCO_RS08875 or UCO_RS18755) or (UCO_RS09675 or UCO_RS04570 or UCO_RS08450 or UCO_RS16995 or UCO_RS18450 or UCO_RS08855 or UCO_RS18650 or UCO_RS19740 or UCO_RS13355 or UCO_RS18735 or UCO_RS12005).
- ATP [cytosol] + Glycyl-L-glutamate [extracellular space] + H2O [cytosol] -> ADP [cytosol] + Glycyl-L-glutamate [cytosol] + H+ [cytosol] + phosphate [cytosol]. Glycyl-L-glutamate transport via ABC system, encoded by (UCO_RS08880 or UCO_RS18750) or (UCO_RS08870 or UCO_RS18740) or (UCO_RS18755 or UCO_RS08875) or (UCO_RS09675 or UCO_RS08450 or UCO_RS04570 or UCO_RS16995 or UCO_RS18450 or UCO_RS18735 or UCO_RS12005 or UCO_RS19740 or UCO_RS13355 or UCO_RS18650 or UCO_RS08855).
- Glycylleucine [extracellular space] + H+ [extracellular space] -> Glycylleucine [cytosol] + H+ [cytosol]. Transport of Glycylleucine by the Apical Pept1 Amino Acid Transporters, encoded by (UCO_RS18750 or UCO_RS08880) or (UCO_RS08870 or UCO_RS18740) or (UCO_RS08875 or UCO_RS18755) or (UCO_RS19740 or UCO_RS13355 or UCO_RS18650 or UCO_RS08855 or UCO_RS12005 or UCO_RS18735 or UCO_RS18450 or UCO_RS16995 or UCO_RS04570 or UCO_RS08450 or UCO_RS09675).
- ATP [cytosol] + Glycyl-L-methionine [extracellular space] + H2O [cytosol] -> ADP [cytosol] + Glycyl-L-methionine [cytosol] + H+ [cytosol] + phosphate [cytosol]. Glycyl-L-methionine transport via ABC system, encoded by (UCO_RS18750 or UCO_RS08880) or (UCO_RS18740 or UCO_RS08870) or (UCO_RS18755 or UCO_RS08875) or (UCO_RS09675 or UCO_RS08450 or UCO_RS04570 or UCO_RS16995 or UCO_RS18450 or UCO_RS18735 or UCO_RS12005 or UCO_RS13355 or UCO_RS19740 or UCO_RS08855 or UCO_RS18650).